beta-Alanine metabolism in Acinetobacter baumannii strain 470.1869
Subsystem of iCN718 strain model 470.1869, a genome-scale metabolic model of Acinetobacter baumannii strain 470.1869. It holds 5 reactions and 6 genes.

1. Beta-Aminopropion aldehyde NAD+ oxidoreductase
   Beta-Aminopropion aldehyde + H2O + NAD+ → Beta-Alanine + 2 H+ + NADH  (cytosol)
   Genes: ABAYE1028 or ABAYE1460 or ABAYE2837

2. B alanine pyruvate aminotransferase, EC 2.6.1.18
   Beta-Alanine + Pyruvate ⇌ L-Alanine + Malonate semialdehyde  (cytosol)
   Genes: ABAYE1295

3. ALAB
   2-Oxoglutarate + Beta-Alanine ⇌ L-Glutamate + All-trans-Octaprenyl diphosphate  (cytosol)

4. Aspartate 1-decarboxylase, EC 4.1.1.11, 4.1.1.15
   L-Aspartate + H+ → Beta-Alanine + CO2  (cytosol)
   Genes: ABAYE2984

5. CAO
   1 3 Diaminopropane + O2 ⇌ 3 Aminopropanal + Hydrogen peroxide + Ammonium  (cytosol)
   Genes: tynA